One subsystem of . (ModelSEED/MicrobiomeNotebooks), a genome-scale metabolic model of Lachnospira eligens ATCC 27750: 12 reactions and 12 genes.
The model file names no subsystems; reactions are grouped by the subsystem or pathway that their identifiers have in BiGG, VMH, KEGG or MetaCyc, so a group may be only a fragment of its pathway.

1. UDP-N-acetylmuramate:NADP+ oxidoreductase, EC 1.1.1.158, 1.3.1.98
   NADP + UDP-MurNAc <=> NADPH + H+ + UDP-N-acetylglucosamine enolpyruvate  (cytosol)
   Genes: OIBLLI_07655 or OIBLLI_07655

2. Acetyl-CoA:D-glucosamine-1-phosphate N-acetyltransferase, EC 2.3.1.157
   Acetyl-CoA + D-Glucosamine1-phosphate => CoA + H+ + N-Acetyl-D-glucosamine1-phosphate  (cytosol)
   Genes: OIBLLI_01210

3. UTP:N-acetyl-alpha-D-glucosamine-1-phosphate uridylyltransferase, EC 2.7.7.23
   UTP + N-Acetyl-D-glucosamine1-phosphate => PPi + UDP-N-acetylglucosamine  (cytosol)
   Genes: OIBLLI_01210 or OIBLLI_12630

4. UDP-N-acetyl-D-glucosamine 2-epimerase, EC 3.2.1.183, 5.1.3.14
   H2O + UDP-N-acetylglucosamine => UDP + N-Acetyl-D-mannosamine  (cytosol)
   Genes: OIBLLI_06100 or OIBLLI_12090

5. ATP:N-acyl-D-mannosamine 6-phosphotransferase, EC 2.7.1.60
   ATP + N-Acetyl-D-mannosamine => ADP + H+ + N-Acetylmannosamine 6-phosphate  (cytosol)
   Genes: OIBLLI_02810

6. UDP-N-acetyl-D-glucosamine 2-epimerase, EC 5.1.3.14
   UDP-N-acetylglucosamine <=> UDP-N-acetyl-D-mannosamine  (cytosol)
   Genes: OIBLLI_06100 or OIBLLI_12090

7. Phosphoenolpyruvate:UDP-N-acetyl-D-glucosamine 1-carboxyvinyl-transferase, EC 2.5.1.7
   UDP-N-acetylglucosamine + Phosphoenolpyruvate => Phosphate + UDP-N-acetylglucosamine enolpyruvate  (cytosol)
   Genes: OIBLLI_06955

8. UDP-N-acetyl-D-glucosamine 4-epimerase, EC 5.1.3.2, 5.1.3.7
   UDP-N-acetylglucosamine => UDP-N-acetyl-D-galactosamine  (cytosol)

9. ATP:N-acetyl-D-glucosamine 6-phosphotransferase, EC 2.7.1.59
   ATP + N-Acetyl-D-glucosamine => ADP + H+ + N-Acetyl-D-glucosamine 6-phosphate  (cytosol)
   Genes: OIBLLI_04290

10. N-Acetyl-D-glucosamine-6-phosphate amidohydrolase, EC 3.5.1.25
   H2O + N-Acetyl-D-glucosamine 6-phosphate <=> Acetate + D-Glucosamine phosphate  (cytosol)
   Genes: OIBLLI_11070

11. D-glucosamine-6-phosphate aminohydrolase (ketol isomerizing), EC 3.5.99.6
   H2O + D-Glucosamine phosphate => NH3 + D-fructose-6-phosphate  (cytosol)
   Genes: OIBLLI_11075

12. D-Glucosamine 1-phosphate 1,6-phosphomutase, EC 5.4.2.10
   D-Glucosamine1-phosphate <=> D-Glucosamine phosphate  (cytosol)
   Genes: OIBLLI_06545 or OIBLLI_09450

Subsystem: Amino sugar and nucleotide sugar metabolism